AGORA2 Sarcina nov ERR1203929: Inositol phosphate metabolism
Organism: Sarcina nov ERR1203929
7 reactions and 6 genes.

1. inositol 2 dehydrogenase (INS2D), EC 1.1.1.18
   myo-inositol + Nicotinamide adenine dinucleotide → 2-Inosose + proton + Nicotinamide adenine dinucleotide - reduced  (cytosol)
   Genes: ERR1203929.contigs.RAST.CDS.582

2. 2-Inosose dehydratase (2INSD), EC 4.2.1.44
   2-Inosose → D-2,3-Diketo 4-deoxy-epi-inositol + Water  (cytosol)
   Genes: ERR1203929.contigs.RAST.CDS.580

3. D-2,3-Diketo 4-deoxy-epi-inositol dehydratase (DKDID), EC 3.7.1
   D-2,3-Diketo 4-deoxy-epi-inositol + Water → 2-deoxy-5-keto-D-gluconic acid + proton  (cytosol)
   Genes: ERR1203929.contigs.RAST.CDS.578

4. 5-deoxy-glucuronate isomerase (EC 5.3.1.-) (5DGCLURI), EC 5.3.1.30
   5-Deoxy glucuronic acid ⇌ 2-deoxy-5-keto-D-gluconic acid  (cytosol)
   Genes: ERR1203929.contigs.RAST.CDS.577

5. 2-Deoxy-5-Keto-D-gluconate kinase (D5KGK), EC 2.7.1.92
   ATP + 2-deoxy-5-keto-D-gluconic acid → ADP + 6-phosphonato-5-dehydro-2-deoxy-D-gluconate(3-) + proton  (cytosol)
   Genes: ERR1203929.contigs.RAST.CDS.577 and ERR1203929.contigs.RAST.CDS.576

6. 2-Deoxy-5-keto-D-gluconate 6-phosphate aldolase (D5KGPA), EC 4.1.2.29
   6-phosphonato-5-dehydro-2-deoxy-D-gluconate(3-) → Dihydroxyacetone phosphate + 3-oxopropanoate  (cytosol)
   Genes: ERR1203929.contigs.RAST.CDS.575

7. D-2,3-Dikety 4-deoxy-epi-inisitol dehydratase (DKDID2), EC 3.7.1.22
   D-2,3-Diketo 4-deoxy-epi-inositol + Water → 5-Deoxy glucuronic acid + proton  (cytosol)
   Genes: ERR1203929.contigs.RAST.CDS.578